A KEGG organism pathway
Organism: Methanobacterium sp. MB1 (Prokaryotes > Archaea > Methanobacteriota > Methanobacterium)
The steps and any description are KEGG's general ones. This genome's genes are matched to them by orthology.

## Genes
MBMB1_0446: hypothetical protein [K07342]
MBMB1_0283: Cell division cycle protein 48 homolog MJ1156 [K13525]
MBMB1_1444: Cell division cycle protein 48 homolog AF_1297 [K13525]
MBMB1_0677: hypothetical protein [K13993]
MBMB1_1016: hypothetical protein [K13993]
MBMB1_1639: heat shock protein Hsp20 [K13993]
eif2a (MBMB1_1919): Translation initiation factor 2 subunit alpha [K03237]

This pathway is Protein processing in endoplasmic reticulum - Methanobacterium sp. MB1.
KEGG pathway meth04141
Class: Genetic Information Processing > Folding, sorting and degradation
